Valine, leucine, and isoleucine metabolism in Brevibacterium ravenspurgense 5401308 CCUG 53855
Subsystem of EMBL GEMs Brevibacterium ravenspurgense 5401308 CCUG 53855, a genome-scale metabolic model of Brevibacterium ravenspurgense 5401308 CCUG 53855. It holds 15 reactions and 12 genes.
The model file names no subsystems; reactions are grouped by the subsystem or pathway that their identifiers have in BiGG, VMH, KEGG or MetaCyc, so a group may be only a fragment of its pathway.

1. Acetolactate synthase, EC 2.2.1.6
   H+ + 2 Pyruvate → (S)-2-Acetolactate + CO2  (cytosol)
   Genes: WP_081499687.1 or (WP_019174764.1 and WP_081499709.1)

2. Ketol-acid reductoisomerase (2,3-dihydroxy-3-methylbutanoate), EC 1.1.1.86
   (R)-2,3-Dihydroxy-3-methylbutanoate + NADP+ ⇌ (S)-2-Acetolactate + H+ + NADPH  (cytosol)
   Genes: WP_019174765.1

3. Dihydroxy-acid dehydratase (2,3-dihydroxy-3-methylbutanoate), EC 4.2.1.9
   (R)-2,3-Dihydroxy-3-methylbutanoate → 3-Methyl-2-oxobutanoate + H2O  (cytosol)
   Genes: WP_019174743.1 or WP_081499680.1

4. 2-isopropylmalate synthase, EC 2.3.3.13
   3-Methyl-2-oxobutanoate + Acetyl-CoA + H2O → 3-Carboxy-3-hydroxy-4-methylpentanoate + CoA + H+  (cytosol)
   Genes: WP_019175216.1

5. 2-isopropylmalate hydratase, EC 4.2.1.33
   2-Isopropylmaleate + H2O ⇌ 3-Carboxy-3-hydroxy-4-methylpentanoate  (cytosol)
   Genes: WP_019174794.1 and WP_019174795.1

6. Valine transaminase, EC 2.6.1.6
   2-Oxoglutarate + L-Valine ⇌ 3-Methyl-2-oxobutanoate + L-Glutamate  (cytosol)
   Genes: WP_026022730.1

7. Isoleucine transaminase, EC 2.6.1.42
   2-Oxoglutarate + L-Isoleucine ⇌ (S)-3-Methyl-2-oxopentanoate + L-Glutamate  (cytosol)
   Genes: WP_026022730.1

8. Leucine transaminase, EC 2.6.1.67
   2-Oxoglutarate + L-Leucine ⇌ 4-Methyl-2-oxopentanoate + L-Glutamate  (cytosol)
   Genes: WP_026022730.1

9. 3-isopropylmalate dehydrogenase, EC 1.1.1.85
   3-Carboxy-2-hydroxy-4-methylpentanoate + NAD+ → 3-Carboxy-4-methyl-2-oxopentanoate + H+ + NADH  (cytosol)
   Genes: WP_019174770.1

10. 2-Oxo-4-methyl-3-carboxypentanoate decarboxylation, EC 1.1.1.85
   3-Carboxy-4-methyl-2-oxopentanoate + H+ → 4-Methyl-2-oxopentanoate + CO2  (cytosol)
   Genes: none (spontaneous)

11. 3-isopropylmalate dehydratase, EC 4.2.1.33
   3-Carboxy-2-hydroxy-4-methylpentanoate ⇌ 2-Isopropylmaleate + H2O  (cytosol)
   Genes: WP_019174794.1 and WP_019174795.1

12. L-threonine deaminase, EC 4.3.1.19
   L-Threonine → 2-Oxobutanoate + Ammonium  (cytosol)
   Genes: WP_019174392.1

13. 2-aceto-2-hydroxybutanoate synthase, EC 2.2.1.6
   2-Oxobutanoate + H+ + Pyruvate → (S)-2-Aceto-2-hydroxybutanoate + CO2  (cytosol)

14. Ketol-acid reductoisomerase (2-Acetolactate), EC 1.1.1.86
   (S)-2-Aceto-2-hydroxybutanoate + H+ + NADPH ⇌ (R)-2,3-Dihydroxy-3-methylpentanoate + NADP+  (cytosol)
   Genes: WP_019174765.1

15. Dihydroxy-acid dehydratase (2,3-dihydroxy-3-methylpentanoate), EC 4.2.1.9
   (R)-2,3-Dihydroxy-3-methylpentanoate → (S)-3-Methyl-2-oxopentanoate + H2O  (cytosol)
   Genes: WP_081499680.1

Genes: WP_081499687.1, WP_019174764.1, WP_081499709.1, WP_019174743.1, WP_081499680.1, WP_026022730.1, WP_019174770.1, WP_019174794.1, WP_019174795.1, WP_019175216.1, WP_019174765.1, WP_019174392.1